Pathway: Biosynthesis of secondary metabolites - Pigmentiphaga aceris (part 1 of 3)
KEGG pathway pacr01110
Organism: Pigmentiphaga aceris (Prokaryotes > Bacteria > Betaproteobacteria > Pigmentiphaga)
The steps and any description are KEGG's general ones. This genome's genes are matched to them by orthology.
Class: Pathway map

Valine/isoleucine biosynthesis, pyruvate => valine / 2-oxobutanoate => isoleucine (module M00019, complete in this genome)
(1) Pyruvate <=> (S)-2-Acetolactate. (S)-2-Acetolactate + CO2 <=> 2 Pyruvate (R00226, EC 2.2.1.6). Catalysed by acetolactate synthase I/II/III large subunit: FXN63_15510, ilvB (FXN63_16850); acetolactate synthase I/III small subunit: ilvN (FXN63_15505).
(2) (S)-2-Acetolactate <=> 3-Hydroxy-3-methyl-2-oxobutanoic acid (R05071, EC 1.1.1.86). Catalysed by ketol-acid reductoisomerase: ilvC (FXN63_15500).
(3) 3-Hydroxy-3-methyl-2-oxobutanoic acid <=> (R)-2,3-Dihydroxy-3-methylbutanoate. (R)-2,3-Dihydroxy-3-methylbutanoate + NADP+ <=> 3-Hydroxy-3-methyl-2-oxobutanoic acid + NADPH + H+ (R04440, EC 1.1.1.86). Catalysed by ketol-acid reductoisomerase: ilvC.
* Alternative to steps 2-3: (S)-2-Acetolactate => (R)-2,3-Dihydroxy-3-methylbutanoate. (R)-2,3-Dihydroxy-3-methylbutanoate + NADP+ <=> (S)-2-Acetolactate + NADPH + H+ (R04439, EC 1.1.1.86). Catalysed by ketol-acid reductoisomerase: ilvC.
(4) (R)-2,3-Dihydroxy-3-methylbutanoate <=> 3-Methyl-2-oxobutanoic acid. (R)-2,3-Dihydroxy-3-methylbutanoate <=> 3-Methyl-2-oxobutanoic acid + H2O (R04441, EC 4.2.1.9). Catalysed by dihydroxy-acid dehydratase: ilvD (FXN63_00520), ilvD (FXN63_22795).
(5) 3-Methyl-2-oxobutanoic acid <=> L-Valine. L-Valine + 2-Oxoglutarate <=> 3-Methyl-2-oxobutanoic acid + L-Glutamate (R01214, EC 2.6.1.42). Catalysed by branched-chain amino acid aminotransferase: FXN63_22230.
(6) New starting compound: 2-Oxobutanoate <=> (S)-2-Aceto-2-hydroxybutanoate. Pyruvate + 2-Oxobutanoate <=> (S)-2-Aceto-2-hydroxybutanoate + CO2 (R08648, EC 2.2.1.6). Catalysed by acetolactate synthase I/II/III large subunit: FXN63_15510, ilvB; acetolactate synthase I/III small subunit: ilvN.
(7) (S)-2-Aceto-2-hydroxybutanoate <=> (R)-3-Hydroxy-3-methyl-2-oxopentanoate (R05069, EC 1.1.1.86). Catalysed by ketol-acid reductoisomerase: ilvC.
(8) (R)-3-Hydroxy-3-methyl-2-oxopentanoate <=> (R)-2,3-Dihydroxy-3-methylpentanoate. (R)-2,3-Dihydroxy-3-methylpentanoate + NADP+ <=> (R)-3-Hydroxy-3-methyl-2-oxopentanoate + NADPH + H+ (R05068, EC 1.1.1.86). Catalysed by ketol-acid reductoisomerase: ilvC.
(9) (R)-2,3-Dihydroxy-3-methylpentanoate <=> (S)-3-Methyl-2-oxopentanoic acid. (R)-2,3-Dihydroxy-3-methylpentanoate <=> (S)-3-Methyl-2-oxopentanoic acid + H2O (R05070, EC 4.2.1.9). Catalysed by dihydroxy-acid dehydratase: ilvD.
(10) (S)-3-Methyl-2-oxopentanoic acid <=> L-Isoleucine. L-Isoleucine + 2-Oxoglutarate <=> (S)-3-Methyl-2-oxopentanoic acid + L-Glutamate (R02199, EC 2.6.1.42). Catalysed by branched-chain amino acid aminotransferase: FXN63_22230.

Histidine biosynthesis, PRPP => histidine (module M00026, complete in this genome)
(1) 5-Phospho-alpha-D-ribose 1-diphosphate <=> 1-(5-Phospho-D-ribosyl)-ATP. 1-(5-Phospho-D-ribosyl)-ATP + Diphosphate <=> ATP + 5-Phospho-alpha-D-ribose 1-diphosphate (R01071, EC 2.4.2.17). Catalysed by ATP phosphoribosyltransferase: FXN63_02820; ATP phosphoribosyltransferase regulatory subunit: FXN63_09215.
(2) 1-(5-Phospho-D-ribosyl)-ATP <=> Phosphoribosyl-AMP. 1-(5-Phospho-D-ribosyl)-ATP + H2O <=> Phosphoribosyl-AMP + Diphosphate (R04035, EC 3.6.1.31). Catalysed by phosphoribosyl-ATP pyrophosphohydrolase: FXN63_02855.
(3) Phosphoribosyl-AMP <=> 5-(5-Phospho-D-ribosylaminoformimino)-1-(5-phosphoribosyl)-imidazole-4-carboxamide. Phosphoribosyl-AMP + H2O <=> 5-(5-Phospho-D-ribosylaminoformimino)-1-(5-phosphoribosyl)-imidazole-4-carboxamide (R04037, EC 3.5.4.19). Catalysed by phosphoribosyl-AMP cyclohydrolase: hisI (FXN63_02850).
(4) 5-(5-Phospho-D-ribosylaminoformimino)-1-(5-phosphoribosyl)-imidazole-4-carboxamide <=> N-(5'-Phospho-D-1'-ribulosylformimino)-5-amino-1-(5''-phospho-D-ribosyl)-4-imidazolecarboxamide (R04640, EC 5.3.1.16). Catalysed by phosphoribosylformimino-5-aminoimidazole carboxamide ribotide isomerase: hisA (FXN63_02840).
(5) N-(5'-Phospho-D-1'-ribulosylformimino)-5-amino-1-(5''-phospho-D-ribosyl)-4-imidazolecarboxamide <=> D-erythro-1-(Imidazol-4-yl)glycerol 3-phosphate. N-(5'-Phospho-D-1'-ribulosylformimino)-5-amino-1-(5''-phospho-D-ribosyl)-4-imidazolecarboxamide + L-Glutamine <=> D-erythro-1-(Imidazol-4-yl)glycerol 3-phosphate + 1-(5'-Phosphoribosyl)-5-amino-4-imidazolecarboxamide + L-Glutamate (R04558, EC 4.3.2.10). Catalysed by imidazole glycerol-phosphate synthase subunit HisF: hisF (FXN63_02845); imidazole glycerol-phosphate synthase subunit HisH: hisH (FXN63_02835).
(6) D-erythro-1-(Imidazol-4-yl)glycerol 3-phosphate <=> 3-(Imidazol-4-yl)-2-oxopropyl phosphate. D-erythro-1-(Imidazol-4-yl)glycerol 3-phosphate <=> 3-(Imidazol-4-yl)-2-oxopropyl phosphate + H2O (R03457, EC 4.2.1.19). Catalysed by imidazoleglycerol-phosphate dehydratase: hisB (FXN63_02830).
(7) 3-(Imidazol-4-yl)-2-oxopropyl phosphate <=> L-Histidinol phosphate. L-Histidinol phosphate + 2-Oxoglutarate <=> 3-(Imidazol-4-yl)-2-oxopropyl phosphate + L-Glutamate (R03243, EC 2.6.1.9). Catalysed by histidinol-phosphate aminotransferase: FXN63_19600, FXN63_21305.
(8) L-Histidinol phosphate <=> L-Histidinol. L-Histidinol phosphate + H2O <=> L-Histidinol + Orthophosphate (R03013, EC 3.1.3.15). Catalysed by histidinol-phosphatase: hisN (FXN63_17400).
(9) L-Histidinol <=> L-Histidinal. L-Histidinol + NAD+ <=> L-Histidinal + NADH + H+ (R03012, EC 1.1.1.23). Catalysed by histidinol dehydrogenase: hisD (FXN63_02825).
(10) L-Histidinal <=> L-Histidine. L-Histidinal + H2O + NAD+ <=> L-Histidine + NADH + H+ (R01163, EC 1.1.1.23). Catalysed by histidinol dehydrogenase: hisD.

Heme biosynthesis, plants and bacteria, glutamate => heme (module M00121, complete in this genome)
(1) L-Glutamate <=> L-Glutamyl-tRNA(Glu). tRNA(Glu) + L-Glutamate + ATP <=> L-Glutamyl-tRNA(Glu) + Diphosphate + AMP (R05578, EC 6.1.1.17). Catalysed by glutamyl-tRNA synthetase: FXN63_05455.
(2) L-Glutamyl-tRNA(Glu) <=> (S)-4-Amino-5-oxopentanoate. L-Glutamyl-tRNA(Glu) + NADPH + H+ <=> (S)-4-Amino-5-oxopentanoate + tRNA(Glu) + NADP+ (R04109, EC 1.2.1.70). Catalysed by glutamyl-tRNA reductase: FXN63_03115.
(3) (S)-4-Amino-5-oxopentanoate <=> 5-Aminolevulinate. 5-Aminolevulinate <=> (S)-4-Amino-5-oxopentanoate (R02272, EC 5.4.3.8). Catalysed by glutamate-1-semialdehyde 2,1-aminomutase: hemL (FXN63_23290).
(4) 5-Aminolevulinate <=> Porphobilinogen. 2 5-Aminolevulinate <=> Porphobilinogen + 2 H2O (R00036, EC 4.2.1.24). Catalysed by porphobilinogen synthase: hemB (FXN63_24890).
(5) Porphobilinogen <=> Hydroxymethylbilane. 4 Porphobilinogen + H2O <=> Hydroxymethylbilane + 4 Ammonia (R00084, EC 2.5.1.61). Catalysed by hydroxymethylbilane synthase: hemC (FXN63_21340).
(6) Hydroxymethylbilane <=> Uroporphyrinogen III. Hydroxymethylbilane <=> Uroporphyrinogen III + H2O (R03165, EC 4.2.1.75). Catalysed by uroporphyrinogen-III synthase: FXN63_21335.
(7) Uroporphyrinogen III <=> Coproporphyrinogen III. Uroporphyrinogen III <=> Coproporphyrinogen III + 4 CO2 (R03197, EC 4.1.1.37). Catalysed by uroporphyrinogen decarboxylase: FXN63_26395.
(8) Coproporphyrinogen III <=> Protoporphyrinogen IX. Coproporphyrinogen III + Oxygen <=> Protoporphyrinogen IX + 2 CO2 + 2 H2O (R03220, EC 1.3.3.3). Catalysed by coproporphyrinogen III oxidase: hemF (FXN63_17265). Alternatively: Coproporphyrinogen III + 2 S-Adenosyl-L-methionine <=> Protoporphyrinogen IX + 2 CO2 + 2 L-Methionine + 2 5'-Deoxyadenosine (R06895, EC 1.3.98.3). Catalysed by oxygen-independent coproporphyrinogen III oxidase: hemN (FXN63_05600), FXN63_09460.
(9) Protoporphyrinogen IX => Protoporphyrin. Protoporphyrinogen IX + 3 Acceptor <=> Protoporphyrin + 3 Reduced acceptor (R12605, EC 1.3.99.-). Catalysed by protoporphyrinogen IX oxidase: FXN63_03015, FXN63_17020.
(10) Protoporphyrin <=> Heme. Protoporphyrin + Fe2+ <=> Heme + 2 H+ (R00310, EC 4.98.1.1). Catalysed by protoporphyrin/coproporphyrin ferrochelatase: FXN63_16150.

Ubiquinone biosynthesis, prokaryotes, chorismate (+ polyprenyl-PP) => ubiquinol (module M00117, complete in this genome)
(1) Chorismate <=> 4-Hydroxybenzoate. 4-Hydroxybenzoate + Pyruvate <=> Chorismate (R01302, EC 4.1.3.40). Catalysed by chorismate lyase: FXN63_20795.
(2) 4-Hydroxybenzoate + all-trans-Polyprenyl diphosphate <=> 4-Hydroxy-3-polyprenylbenzoate. all-trans-Polyprenyl diphosphate + 4-Hydroxybenzoate <=> 4-Hydroxy-3-polyprenylbenzoate + Diphosphate (R05000, EC 2.5.1.39). Catalysed by 4-hydroxybenzoate polyprenyltransferase: FXN63_05760.
(3) 4-Hydroxy-3-polyprenylbenzoate <=> 2-Polyprenylphenol. 2-Polyprenylphenol + CO2 <=> 4-Hydroxy-3-polyprenylbenzoate (R04985, EC 4.1.1.98). Catalysed by 4-hydroxy-3-polyprenylbenzoate decarboxylase: FXN63_04760; flavin prenyltransferase: FXN63_03095.
(4) 2-Polyprenylphenol <=> 2-Polyprenyl-6-hydroxyphenol. 2-Polyprenylphenol + NADPH + H+ + Oxygen <=> 2-Polyprenyl-6-hydroxyphenol + NADP+ + H2O (R08768, EC 1.14.13.240). Catalysed by 2-polyprenylphenol 6-hydroxylase: FXN63_03490.
(5) 2-Polyprenyl-6-hydroxyphenol <=> 2-Polyprenyl-6-methoxyphenol. 2-Polyprenyl-6-hydroxyphenol + S-Adenosyl-L-methionine <=> 2-Polyprenyl-6-methoxyphenol + S-Adenosyl-L-homocysteine (R08769, EC 2.1.1.222). Catalysed by 2-polyprenyl-6-hydroxyphenyl methylase / 3-demethylubiquinone-9 3-methyltransferase: ubiG (FXN63_05995).
(6) 2-Polyprenyl-6-methoxyphenol <=> 2-Methoxy-6-all-trans-polyprenyl-1,4-benzoquinol. 2-Polyprenyl-6-methoxyphenol + Oxygen <=> 2-Methoxy-6-all-trans-polyprenyl-1,4-benzoquinol + H2O (R12658, EC 1.14.13.-). Catalysed by 2-octaprenyl-6-methoxyphenol hydroxylase: FXN63_21520.
(7) 2-Methoxy-6-all-trans-polyprenyl-1,4-benzoquinol <=> 5-Methoxy-2-methyl-3-(all-trans-polyprenyl)benzene-1,4-diol. S-Adenosyl-L-methionine + 2-Methoxy-6-all-trans-polyprenyl-1,4-benzoquinol <=> S-Adenosyl-L-homocysteine + 5-Methoxy-2-methyl-3-(all-trans-polyprenyl)benzene-1,4-diol (R09737, EC 2.1.1.201). Catalysed by demethylmenaquinone methyltransferase / 2-methoxy-6-polyprenyl-1,4-benzoquinol methylase: ubiE (FXN63_24305).
(8) 5-Methoxy-2-methyl-3-(all-trans-polyprenyl)benzene-1,4-diol <=> 3-Demethylubiquinol. 5-Methoxy-2-methyl-3-(all-trans-polyprenyl)benzene-1,4-diol + Reduced acceptor + Oxygen <=> 3-Demethylubiquinol + Acceptor + H2O (R12067, EC 1.14.99.60). Catalysed by 3-demethoxyubiquinol 3-hydroxylase: coq7 (FXN63_04010).
(9) 3-Demethylubiquinol <=> Ubiquinol. S-Adenosyl-L-methionine + 3-Demethylubiquinol <=> S-Adenosyl-L-homocysteine + Ubiquinol (R12657, EC 2.1.1.64). Catalysed by 2-polyprenyl-6-hydroxyphenyl methylase / 3-demethylubiquinone-9 3-methyltransferase: ubiG.

Shikimate pathway, phosphoenolpyruvate + erythrose-4P => chorismate (module M00022, complete in this genome)
(1) Phosphoenolpyruvate + D-Erythrose 4-phosphate <=> 2-Dehydro-3-deoxy-D-arabino-heptonate 7-phosphate. Phosphoenolpyruvate + D-Erythrose 4-phosphate + H2O <=> 2-Dehydro-3-deoxy-D-arabino-heptonate 7-phosphate + Orthophosphate (R01826, EC 2.5.1.54). Catalysed by 3-deoxy-7-phosphoheptulonate synthase: aroG (FXN63_20380).
(2) 2-Dehydro-3-deoxy-D-arabino-heptonate 7-phosphate <=> 3-Dehydroquinate. 2-Dehydro-3-deoxy-D-arabino-heptonate 7-phosphate <=> 3-Dehydroquinate + Orthophosphate (R03083, EC 4.2.3.4). Catalysed by 3-dehydroquinate synthase: aroB (FXN63_24785).
(3) 3-Dehydroquinate <=> 3-Dehydroshikimate. 3-Dehydroquinate <=> 3-Dehydroshikimate + H2O (R03084, EC 4.2.1.10). Catalysed by 3-dehydroquinate dehydratase II: aroQ (FXN63_03830), FXN63_22055.
(4) 3-Dehydroshikimate <=> Shikimate. Shikimate + NADP+ <=> 3-Dehydroshikimate + NADPH + H+ (R02413, EC 1.1.1.25). Catalysed by shikimate dehydrogenase: aroE (FXN63_03775).
(5) Shikimate <=> Shikimate 3-phosphate. ATP + Shikimate <=> ADP + Shikimate 3-phosphate (R02412, EC 2.7.1.71). Catalysed by shikimate kinase: FXN63_24790.
(6) Shikimate 3-phosphate <=> 5-O-(1-Carboxyvinyl)-3-phosphoshikimate. Phosphoenolpyruvate + Shikimate 3-phosphate <=> Orthophosphate + 5-O-(1-Carboxyvinyl)-3-phosphoshikimate (R03460, EC 2.5.1.19). Catalysed by 3-phosphoshikimate 1-carboxyvinyltransferase: aroA (FXN63_06025).
(7) 5-O-(1-Carboxyvinyl)-3-phosphoshikimate <=> Chorismate. 5-O-(1-Carboxyvinyl)-3-phosphoshikimate <=> Chorismate + Orthophosphate (R01714, EC 4.2.3.5). Catalysed by chorismate synthase: aroC (FXN63_14915).

Tryptophan biosynthesis, chorismate => tryptophan (module M00023, complete in this genome)
(1) Chorismate <=> Anthranilate. Chorismate + Ammonia <=> Anthranilate + Pyruvate + H2O (R00985, EC 4.1.3.27). Catalysed by anthranilate synthase component I: FXN63_03520; anthranilate synthase component II: FXN63_03525. Alternatively: Chorismate + L-Glutamine <=> Anthranilate + Pyruvate + L-Glutamate (R00986, EC 4.1.3.27). Catalysed by anthranilate synthase component I: FXN63_03520; anthranilate synthase component II: FXN63_03525.
(2) Anthranilate <=> N-(5-Phospho-D-ribosyl)anthranilate. N-(5-Phospho-D-ribosyl)anthranilate + Diphosphate <=> Anthranilate + 5-Phospho-alpha-D-ribose 1-diphosphate (R01073, EC 2.4.2.18). Catalysed by anthranilate phosphoribosyltransferase: trpD (FXN63_03530).
(3) N-(5-Phospho-D-ribosyl)anthranilate <=> 1-(2-Carboxyphenylamino)-1-deoxy-D-ribulose 5-phosphate (R03509, EC 5.3.1.24). Catalysed by phosphoribosylanthranilate isomerase: FXN63_14820.
(4) 1-(2-Carboxyphenylamino)-1-deoxy-D-ribulose 5-phosphate <=> Indoleglycerol phosphate. 1-(2-Carboxyphenylamino)-1-deoxy-D-ribulose 5-phosphate <=> Indoleglycerol phosphate + CO2 + H2O (R03508, EC 4.1.1.48). Catalysed by indole-3-glycerol phosphate synthase: trpC (FXN63_03535).
(5) Indoleglycerol phosphate <=> L-Tryptophan. L-Serine + Indoleglycerol phosphate <=> L-Tryptophan + D-Glyceraldehyde 3-phosphate + H2O (R02722, EC 4.2.1.20). Catalysed by tryptophan synthase alpha chain: FXN63_14810; tryptophan synthase beta chain: trpB (FXN63_14815).

Glyoxylate cycle (module M00012, complete in this genome)
(1) Acetyl-CoA + Oxaloacetate <=> Citrate. Citrate + CoA <=> Acetyl-CoA + H2O + Oxaloacetate (R00351, EC 2.3.3.1, 2.3.3.5). Catalysed by citrate synthase: gltA (FXN63_10065), FXN63_23845; 2-methylcitrate synthase: prpC (FXN63_10015).
(2) Citrate <=> cis-Aconitate. Citrate <=> cis-Aconitate + H2O (R01325, EC 4.2.1.3). Catalysed by aconitate hydratase: FXN63_04435, acnA (FXN63_10005).
(3) cis-Aconitate <=> Isocitrate. Isocitrate <=> cis-Aconitate + H2O (R01900, EC 4.2.1.3). Catalysed by aconitate hydratase: FXN63_04435, acnA.
(4) Isocitrate <=> Glyoxylate. Isocitrate <=> Succinate + Glyoxylate (R00479, EC 4.1.3.1). Catalysed by isocitrate/methylisocitrate lyase: aceA (FXN63_14615).
(5) Acetyl-CoA + Glyoxylate <=> (S)-Malate. (S)-Malate + CoA <=> Acetyl-CoA + H2O + Glyoxylate (R00472, EC 2.3.3.9). Catalysed by malate synthase: FXN63_14360.
(6) (S)-Malate <=> Oxaloacetate. (S)-Malate + NAD+ <=> Oxaloacetate + NADH + H+ (R00342, EC 1.1.1.37). Catalysed by malate dehydrogenase: FXN63_10030.

Threonine biosynthesis, aspartate => homoserine => threonine (module M00018, complete in this genome)
(1) L-Aspartate <=> 4-Phospho-L-aspartate. ATP + L-Aspartate <=> ADP + 4-Phospho-L-aspartate (R00480, EC 2.7.2.4). Catalysed by aspartate kinase: FXN63_07095.
(2) 4-Phospho-L-aspartate <=> L-Aspartate 4-semialdehyde. L-Aspartate 4-semialdehyde + Orthophosphate + NADP+ <=> 4-Phospho-L-aspartate + NADPH + H+ (R02291, EC 1.2.1.11). Catalysed by aspartate-semialdehyde dehydrogenase: asd (FXN63_14875).
(3) L-Aspartate 4-semialdehyde <=> L-Homoserine. L-Homoserine + NAD+ <=> L-Aspartate 4-semialdehyde + NADH + H+ (R01773, EC 1.1.1.3). Catalysed by homoserine dehydrogenase: FXN63_09415. Alternatively: L-Homoserine + NADP+ <=> L-Aspartate 4-semialdehyde + NADPH + H+ (R01775, EC 1.1.1.3). Catalysed by homoserine dehydrogenase: FXN63_09415.
(4) L-Homoserine <=> O-Phospho-L-homoserine. ATP + L-Homoserine <=> ADP + O-Phospho-L-homoserine (R01771, EC 2.7.1.39). Catalysed by homoserine kinase type II: FXN63_16980.
(5) O-Phospho-L-homoserine <=> L-Threonine. O-Phospho-L-homoserine + H2O <=> L-Threonine + Orthophosphate (R01466, EC 4.2.3.1). Catalysed by threonine synthase: FXN63_09420.

Leucine biosynthesis, 2-oxoisovalerate => 2-oxoisocaproate (module M00432, complete in this genome)
(1) 3-Methyl-2-oxobutanoic acid + Acetyl-CoA <=> alpha-Isopropylmalate. alpha-Isopropylmalate + CoA <=> Acetyl-CoA + 3-Methyl-2-oxobutanoic acid + H2O (R01213, EC 2.3.3.13). Catalysed by 2-isopropylmalate synthase: leuA (FXN63_01030).
(2) alpha-Isopropylmalate <=> (2R,3S)-3-Isopropylmalate. alpha-Isopropylmalate <=> 2-Isopropylmaleate + H2O (R03968, EC 4.2.1.33). Catalysed by 3-isopropylmalate/(R)-2-methylmalate dehydratase large subunit: FXN63_09865, leuC (FXN63_14890), leuC (FXN63_24175); 3-isopropylmalate/(R)-2-methylmalate dehydratase small subunit: leuD (FXN63_14885), leuD (FXN63_24180). Then: (2R,3S)-3-Isopropylmalate <=> 2-Isopropylmaleate + H2O (R04001, EC 4.2.1.33). Catalysed by 3-isopropylmalate/(R)-2-methylmalate dehydratase large subunit: FXN63_09865, leuC; 3-isopropylmalate/(R)-2-methylmalate dehydratase small subunit: leuD.
(3) (2R,3S)-3-Isopropylmalate => 4-Methyl-2-oxopentanoate. (2R,3S)-3-Isopropylmalate + NAD+ <=> (2S)-2-Isopropyl-3-oxosuccinate + NADH + H+ (R04426, EC 1.1.1.85). Catalysed by 3-isopropylmalate dehydrogenase: leuB (FXN63_14880). Then: 4-Methyl-2-oxopentanoate + CO2 <=> (2S)-2-Isopropyl-3-oxosuccinate (R01652). Non-enzymatic.

dTDP-L-Rha biosynthesis, Glc-1P => dTDP-L-Rha (module M00793, complete in this genome)
(1) D-Glucose 1-phosphate <=> dTDP-glucose. dTTP + D-Glucose 1-phosphate <=> Diphosphate + dTDP-glucose (R02328, EC 2.7.7.24). Catalysed by glucose-1-phosphate thymidylyltransferase: rfbA (FXN63_23060).
(2) dTDP-glucose <=> dTDP-4-oxo-6-deoxy-D-glucose. dTDP-glucose <=> dTDP-4-oxo-6-deoxy-D-glucose + H2O (R06513, EC 4.2.1.46). Catalysed by dTDP-glucose 4,6-dehydratase: rfbB (FXN63_23055).
(3) dTDP-4-oxo-6-deoxy-D-glucose <=> dTDP-4-dehydro-beta-L-rhamnose (R06514, EC 5.1.3.13). Catalysed by dTDP-4-dehydrorhamnose 3,5-epimerase: rfbC (FXN63_16380), rfbC (FXN63_23065).
(4) dTDP-4-dehydro-beta-L-rhamnose <=> dTDP-L-rhamnose. dTDP-L-rhamnose + NADP+ <=> dTDP-4-dehydro-beta-L-rhamnose + NADPH + H+ (R02777, EC 1.1.1.133). Catalysed by dTDP-4-dehydrorhamnose reductase: rfbD (FXN63_23130).

Phenylalanine biosynthesis, chorismate => phenylpyruvate => phenylalanine (module M00024, complete in this genome)
(1) Chorismate <=> Prephenate (R01715, EC 5.4.99.5). Catalysed by chorismate mutase / prephenate dehydratase: pheA (FXN63_06015), FXN63_19980.
(2) Prephenate <=> Phenylpyruvate. Prephenate <=> Phenylpyruvate + H2O + CO2 (R01373, EC 4.2.1.51). Catalysed by chorismate mutase / prephenate dehydratase: pheA, FXN63_19980.
(3) Phenylpyruvate <=> L-Phenylalanine. L-Phenylalanine + 2-Oxoglutarate <=> Phenylpyruvate + L-Glutamate (R00694, EC 2.6.1.1, 2.6.1.57, 2.6.1.9). Catalysed by aspartate aminotransferase: FXN63_06400, FXN63_21660, FXN63_23765; histidinol-phosphate aminotransferase: FXN63_19600, FXN63_21305; aromatic-amino-acid transaminase: FXN63_01715, FXN63_08680.

Photorespiration (module M00532, partly present)
(1) D-Ribulose 1,5-bisphosphate <=> 2-Phosphoglycolate + 3-Phospho-D-glycerate. Reaction R03140. No gene is listed for this step.
(2) 2-Phosphoglycolate <=> Glycolate. 2-Phosphoglycolate + H2O <=> Glycolate + Orthophosphate (R01334, EC 3.1.3.18). Catalysed by phosphoglycolate phosphatase: FXN63_03515, FXN63_14775.
(3) Glycolate + Oxygen <=> Glyoxylate + Hydrogen peroxide (R00475, EC 1.1.3.15). Catalysed by glycolate dehydrogenase FAD-linked subunit: FXN63_20265; glycolate dehydrogenase FAD-binding subunit: glcE (FXN63_20260); glycolate dehydrogenase iron-sulfur subunit: glcF (FXN63_20255).
(4) Hydrogen peroxide <=> Oxygen. 2 Hydrogen peroxide <=> Oxygen + 2 H2O (R00009, EC 1.11.1.6). Catalysed by catalase: FXN63_15355, FXN63_23875.
(5) From the product of step 3: Glyoxylate + L-Glutamate <=> 2-Oxoglutarate + Glycine. Glycine + 2-Oxoglutarate <=> Glyoxylate + L-Glutamate (R00372, EC 2.6.1.44, 2.6.1.-). Catalysed by alanine-glyoxylate transaminase / serine-glyoxylate transaminase / serine-pyruvate transaminase: FXN63_12180; 2-aminoadipate transaminase: FXN63_02330.
* Alternative to step 5: Glyoxylate => Glycine. L-Alanine + Glyoxylate <=> Pyruvate + Glycine (R00369, EC 2.6.1.44, 2.6.1.-). Catalysed by alanine-glyoxylate transaminase / serine-glyoxylate transaminase / serine-pyruvate transaminase: FXN63_12180; 2-aminoadipate transaminase: FXN63_02330.
(6) Glycine <=> L-Serine. 5,10-Methylenetetrahydrofolate + Glycine + H2O <=> Tetrahydrofolate + L-Serine (R00945, EC 2.1.2.1). Catalysed by glycine hydroxymethyltransferase: FXN63_04080.
(7) L-Serine + Glyoxylate <=> Hydroxypyruvate + Glycine (R00588, EC 2.6.1.45). Catalysed by alanine-glyoxylate transaminase / serine-glyoxylate transaminase / serine-pyruvate transaminase: FXN63_12180.
(8) Hydroxypyruvate <=> D-Glycerate. D-Glycerate + NAD+ <=> Hydroxypyruvate + NADH + H+ (R01388, EC 1.1.1.81). Catalysed by glyoxylate/hydroxypyruvate/2-ketogluconate reductase: FXN63_15585; glyoxylate/hydroxypyruvate reductase: FXN63_01250, FXN63_04245, FXN63_12210, FXN63_13185, FXN63_22050. Alternatively: D-Glycerate + NADP+ <=> Hydroxypyruvate + NADPH + H+ (R01392, EC 1.1.1.79, 1.1.1.81). Catalysed by glyoxylate/hydroxypyruvate/2-ketogluconate reductase: FXN63_15585; glyoxylate/hydroxypyruvate reductase: FXN63_01250, FXN63_04245, FXN63_12210, FXN63_13185, FXN63_22050.
(9) D-Glycerate <=> 3-Phospho-D-glycerate. Reaction R01514. No gene is listed for this step.
(10) From the product of step 7: Glycine <=> Ammonia. Glycine + Tetrahydrofolate + NAD+ <=> 5,10-Methylenetetrahydrofolate + Ammonia + CO2 + NADH + H+ (R01221, EC 1.4.1.27). Catalysed by glycine cleavage system P protein (glycine dehydrogenase): gcvP (FXN63_22640); dihydrolipoyl dehydrogenase: lpdA (FXN63_08355), FXN63_09875, lpdA (FXN63_10105), lpdA (FXN63_24160); glycine cleavage system T protein (aminomethyltransferase): gcvT (FXN63_22650); glycine cleavage system H protein: gcvH (FXN63_22645).

Riboflavin biosynthesis, plants and bacteria, GTP => riboflavin/FMN/FAD (module M00125, partly present)
(1) GTP <=> 2,5-Diamino-6-(5-phospho-D-ribosylamino)pyrimidin-4(3H)-one. GTP + 4 H2O <=> Formate + 2,5-Diamino-6-(5-phospho-D-ribosylamino)pyrimidin-4(3H)-one + 2 Orthophosphate (R00425, EC 3.5.4.25). Catalysed by GTP cyclohydrolase II: FXN63_22815; 3,4-dihydroxy 2-butanone 4-phosphate synthase / GTP cyclohydrolase II: ribB (FXN63_04185).
(2) 2,5-Diamino-6-(5-phospho-D-ribosylamino)pyrimidin-4(3H)-one <=> 5-Amino-6-(5'-phosphoribosylamino)uracil. 2,5-Diamino-6-(5-phospho-D-ribosylamino)pyrimidin-4(3H)-one + H2O <=> 5-Amino-6-(5'-phosphoribosylamino)uracil + Ammonia (R03459, EC 3.5.4.26). Catalysed by diaminohydroxyphosphoribosylaminopyrimidine deaminase / 5-amino-6-(5-phosphoribosylamino)uracil reductase: ribD (FXN63_04090).
(3) 5-Amino-6-(5'-phosphoribosylamino)uracil <=> 5-Amino-6-(5'-phospho-D-ribitylamino)uracil. 5-Amino-6-(5'-phospho-D-ribitylamino)uracil + NADP+ <=> 5-Amino-6-(5'-phosphoribosylamino)uracil + NADPH + H+ (R03458, EC 1.1.1.193). Catalysed by diaminohydroxyphosphoribosylaminopyrimidine deaminase / 5-amino-6-(5-phosphoribosylamino)uracil reductase: ribD.
(4) 5-Amino-6-(5'-phospho-D-ribitylamino)uracil <=> 5-Amino-6-(1-D-ribitylamino)uracil. Reaction R07280. No gene is listed for this step.
(5) New starting compound: D-Ribulose 5-phosphate <=> L-3,4-Dihydroxybutan-2-one 4-phosphate. D-Ribulose 5-phosphate <=> L-3,4-Dihydroxybutan-2-one 4-phosphate + Formate (R07281, EC 4.1.99.12). Catalysed by 3,4-dihydroxy 2-butanone 4-phosphate synthase / GTP cyclohydrolase II: ribB.
(6) 5-Amino-6-(1-D-ribitylamino)uracil + L-3,4-Dihydroxybutan-2-one 4-phosphate <=> 6,7-Dimethyl-8-(D-ribityl)lumazine. 5-Amino-6-(1-D-ribitylamino)uracil + L-3,4-Dihydroxybutan-2-one 4-phosphate <=> 6,7-Dimethyl-8-(D-ribityl)lumazine + 2 H2O + Orthophosphate (R04457, EC 2.5.1.78). Catalysed by 6,7-dimethyl-8-ribityllumazine synthase: FXN63_02555, FXN63_04190.
(7) 6,7-Dimethyl-8-(D-ribityl)lumazine <=> Riboflavin. 2 6,7-Dimethyl-8-(D-ribityl)lumazine <=> Riboflavin + 5-Amino-6-(1-D-ribitylamino)uracil (R00066, EC 2.5.1.9). Catalysed by riboflavin synthase: FXN63_04095.
(8) Riboflavin <=> FMN. ATP + Riboflavin <=> ADP + FMN (R00549, EC 2.7.1.26). Catalysed by riboflavin kinase / FMN adenylyltransferase: FXN63_16645.
(9) FMN <=> FAD. ATP + FMN <=> Diphosphate + FAD (R00161, EC 2.7.7.2). Catalysed by riboflavin kinase / FMN adenylyltransferase: FXN63_16645.

C5 isoprenoid biosynthesis, non-mevalonate pathway (module M00096, partly present)
(1) D-Glyceraldehyde 3-phosphate + Pyruvate <=> 1-Deoxy-D-xylulose 5-phosphate. Pyruvate + D-Glyceraldehyde 3-phosphate <=> 1-Deoxy-D-xylulose 5-phosphate + CO2 (R05636, EC 2.2.1.7). Catalysed by 1-deoxy-D-xylulose-5-phosphate synthase: FXN63_16875.
(2) 1-Deoxy-D-xylulose 5-phosphate <=> 2-C-Methyl-D-erythritol 4-phosphate. 2-C-Methyl-D-erythritol 4-phosphate + NADP+ <=> 1-Deoxy-D-xylulose 5-phosphate + NADPH + H+ (R05688, EC 1.1.1.267). Catalysed by 1-deoxy-D-xylulose-5-phosphate reductoisomerase: FXN63_10765.
(3) 2-C-Methyl-D-erythritol 4-phosphate <=> 4-(Cytidine 5'-diphospho)-2-C-methyl-D-erythritol. 2-C-Methyl-D-erythritol 4-phosphate + CTP <=> 4-(Cytidine 5'-diphospho)-2-C-methyl-D-erythritol + Diphosphate (R05633, EC 2.7.7.60). Catalysed by 2-C-methyl-D-erythritol 4-phosphate cytidylyltransferase: FXN63_10495, FXN63_24555.
(4) 4-(Cytidine 5'-diphospho)-2-C-methyl-D-erythritol <=> 2-Phospho-4-(cytidine 5'-diphospho)-2-C-methyl-D-erythritol. 4-(Cytidine 5'-diphospho)-2-C-methyl-D-erythritol + ATP <=> 2-Phospho-4-(cytidine 5'-diphospho)-2-C-methyl-D-erythritol + ADP (R05634, EC 2.7.1.148). Catalysed by 4-diphosphocytidyl-2-C-methyl-D-erythritol kinase: ispE (FXN63_26025).
(5) 2-Phospho-4-(cytidine 5'-diphospho)-2-C-methyl-D-erythritol <=> 2-C-Methyl-D-erythritol 2,4-cyclodiphosphate. 2-Phospho-4-(cytidine 5'-diphospho)-2-C-methyl-D-erythritol <=> 2-C-Methyl-D-erythritol 2,4-cyclodiphosphate + CMP (R05637, EC 4.6.1.12). Catalysed by 2-C-methyl-D-erythritol 2,4-cyclodiphosphate synthase: FXN63_10500.
